Arginine and proline metabolism in Weissella koreensis KACC 15510
Subsystem of KBase model GCF_000219805.1, a genome-scale metabolic model of Weissella koreensis KACC 15510. It holds 9 reactions and 5 genes.
The model file names no subsystems; reactions are grouped by the subsystem or pathway that their identifiers have in BiGG, VMH, KEGG or MetaCyc, so a group may be only a fragment of its pathway.

1. L-glutamate 5-semialdehyde dehydratase (spontaneous)
   L-Glutamate5-semialdehyde -> H2O + H+ + 1-Pyrroline-5-carboxylate  (cytosol)

2. L-Proline:NADP+ 5-oxidoreductase, EC 1.5.1.2
   NADP + L-Proline <-> NADPH + 2 H+ + 1-Pyrroline-5-carboxylate  (cytosol)
   Genes: WKK_RS02235

3. L-Proline:NAD+ 5-oxidoreductase, EC 1.5.1.2
   NAD + L-Proline <-> NADH + 2 H+ + 1-Pyrroline-5-carboxylate  (cytosol)
   Genes: WKK_RS02235

4. Spermidine acetyltransferase (N8), EC 2.3.1.57
   Acetyl-CoA + Spermidine -> CoA + H+ + N8-Acetylspermidine  (cytosol)
   Genes: WKK_RS01030

5. L-Arginine iminohydrolase, EC 3.5.3.6
   H2O + L-Arginine <-> NH3 + Citrulline  (cytosol)
   Genes: arcA

6. N2-Acetyl-L-ornithine amidohydrolase, EC 3.5.1.14, 3.5.1.16
   H2O + N-Acetylornithine <-> Acetate + Ornithine  (cytosol)
   Genes: WKK_RS03480

7. Carbamoyl-phosphate:L-ornithine carbamoyltransferase, EC 2.1.3.3
   Ornithine + Carbamoylphosphate -> Phosphate + H+ + Citrulline  (cytosol)
   Genes: argF

8. L-ornithine carboxy-lyase (putrescine-forming), EC 4.1.1.17
   Ornithine + H+ -> CO2 + Putrescine  (cytosol)

9. 2,3-diketo-5-methylthio-1-phosphopentane degradation reaction
   H2O + O2 + 2,3-diketo5-methylthio-1-phosphopentane -> Phosphate + Formate + 2 H+ + 4-methylthio 2-oxobutyrate  (cytosol)